Fructose and mannose metabolism in an organism or community that the file does not name
Subsystem of MEint2297_SEED_model (joshamilton/Hamilton_acI_2017), a genome-scale metabolic model of an organism or community that the file does not name. It holds 5 reactions and 7 genes.
The model file names no subsystems; reactions are grouped by the subsystem or pathway that their identifiers have in BiGG, VMH, KEGG or MetaCyc, so a group may be only a fragment of its pathway.

1. GDP-L-fucose:NADP+ 4-oxidoreductase (3,5-epimerizing) (rxn03962_c0), EC 1.1.1.271
   NADP + GDP-L-fucose <=> H+ + GDP-4-dehydro-D-rhamnose + NADPH  (cytosol_0)
   Genes: MEint2297_CDS_2454

2. D-Fructose 1-phosphate D-glyceraldehyde-3-phosphate-lyase (rxn01870_c0), EC 4.1.2.13
   D-fructose-1-phosphate <=> D-Glyceraldehyde + Glycerone-phosphate  (cytosol_0)
   Genes: MEint2297_CDS_1546

3. D-Mannose 6-phosphate 1,6-phosphomutase (rxn01329_c0), EC 5.4.2.8
   D-mannose-6-phosphate <=> D-Mannose1-phosphate  (cytosol_0)
   Genes: MEint2297_CDS_1902 or MEint2297_CDS_2688 or MEint2297_CDS_2215

4. GDP:D-mannose-1-phosphate guanylyltransferase (rxn00640_c0), EC 2.7.7.22
   D-Mannose1-phosphate + GDP <=> H+ + Phosphate + GDP-mannose  (cytosol_0)
   Genes: MEint2297_CDS_2032

5. GDPmannose 4,6-hydro-lyase (rxn00642_c0), EC 4.2.1.47
   GDP-mannose => H2O + GDP-4-dehydro-D-rhamnose  (cytosol_0)
   Genes: MEint2297_CDS_2455

Genes: MEint2297_CDS_2454, MEint2297_CDS_2032, MEint2297_CDS_1546, MEint2297_CDS_2455, MEint2297_CDS_1902, MEint2297_CDS_2688, MEint2297_CDS_2215